One subsystem of Model Exported from COBRA Toolbox (emilpaulitz/PCM), a genome-scale metabolic model of an organism or community that the file does not name: 48 reactions and 21 genes.

- Adenosine 5-triphosphate + Aspartate + 69.2518 prot_G00149 => Adenosine 5-diphosphate + Aspartyl-4-phosphate in the chloroplast. ATP:L-aspartate 4-phosphotransferase (EC 2.7.2.4), encoded by ATAre_2_1G37740.
- NADPH + H+, proton + Aspartyl-4-phosphate + 0.448082 prot_standard => NADP+ + Orthophosphate + Aspartate 4-semialdehyde in the chloroplast. L-Aspartate-4-semialdehyde:NADP+ oxidoreductase (phosphorylating) (reversible) (EC 1.2.1.11), no gene assigned.
- NADH + H+, proton + Aspartate 4-semialdehyde + 0.156011 prot_G00149 => Homoserine + NAD+ in the chloroplast. L-Homoserine:NAD+ oxidoreductase (reversible) (EC 1.1.1.3), encoded by ATAre_2_1G37740.
- Adenosine 5-triphosphate + Homoserine + 0.216857 prot_G00438 => Adenosine 5-diphosphate + H+, proton + O-Phosphohomoserine in the chloroplast. H-Ser kinase (EC 2.7.1.39), encoded by ATAre_2_2G17340.
- Pyruvate + H+, proton + Serine + 0.448082 prot_standard => L-Alanine + Hydroxypyruvate in the chloroplast. L-serine:pyruvate aminotransferase (EC 2.6.1.51), no gene assigned. Evidence and GPR from Uniprot or BRENDA
- L-Alanine + Hydroxypyruvate + 0.448082 prot_standard => Pyruvate + H+, proton + Serine in the chloroplast. L-serine:pyruvate aminotransferase (reversible) (EC 2.6.1.51), no gene assigned. Evidence and GPR from Uniprot or BRENDA
- NADH + H+, proton + 3-Phosphohydroxypyruvate + 0.00622726 prot_G00205 => 3-Phosphoglycerate + NAD+ in the chloroplast. 3-Phospho-D-glycerate:NAD+ 2-oxidoreductase (reversible) (EC 1.1.1.95), encoded by ATAre_2_1G26330.
- 3-Phosphoglycerate + NAD+ + 0.103971 prot_G00205 => NADH + H+, proton + 3-Phosphohydroxypyruvate in the chloroplast. 3-Phospho-D-glycerate:NAD+ 2-oxidoreductase (EC 1.1.1.95), encoded by ATAre_2_1G26330.
- NADH + H+, proton + 3-Phosphohydroxypyruvate + 0.00581177 prot_G00735 => 3-Phosphoglycerate + NAD+ in the chloroplast. 3-Phospho-D-glycerate:NAD+ 2-oxidoreductase (reversible) (EC 1.1.1.95), encoded by ATAre_2_3G28570.
- 3-Phosphoglycerate + NAD+ + 0.0970338 prot_G00735 => NADH + H+, proton + 3-Phosphohydroxypyruvate in the chloroplast. 3-Phospho-D-glycerate:NAD+ 2-oxidoreductase (EC 1.1.1.95), encoded by ATAre_2_3G28570.
- NADH + H+, proton + 3-Phosphohydroxypyruvate + 0.00591697 prot_G01132 => 3-Phosphoglycerate + NAD+ in the chloroplast. 3-Phospho-D-glycerate:NAD+ 2-oxidoreductase (reversible) (EC 1.1.1.95), encoded by ATAre_2_4G41120.
- 3-Phosphoglycerate + NAD+ + 0.0987901 prot_G01132 => NADH + H+, proton + 3-Phosphohydroxypyruvate in the chloroplast. 3-Phospho-D-glycerate:NAD+ 2-oxidoreductase (EC 1.1.1.95), encoded by ATAre_2_4G41120.
- NADH + H+, proton + Aspartate 4-semialdehyde + 0.157261 prot_G01194 => Homoserine + NAD+ in the chloroplast. L-Homoserine:NAD+ oxidoreductase (reversible) (EC 1.1.1.3), encoded by ATAre_2_4G27040.
- Homoserine + NAD+ + 0.156011 prot_G00149 => NADH + H+, proton + Aspartate 4-semialdehyde in the chloroplast. L-Homoserine:NAD+ oxidoreductase (EC 1.1.1.3), encoded by ATAre_2_1G37740.
- NADPH + H+, proton + Aspartate 4-semialdehyde + 0.156011 prot_G00149 => NADP+ + Homoserine in the chloroplast. L-homoserine:NADP+ oxidoreductase (reversible) (EC 1.1.1.3), encoded by ATAre_2_1G37740.
- Homoserine + NAD+ + 0.157261 prot_G01194 => NADH + H+, proton + Aspartate 4-semialdehyde in the chloroplast. L-Homoserine:NAD+ oxidoreductase (EC 1.1.1.3), encoded by ATAre_2_4G27040.
- NADPH + H+, proton + Aspartate 4-semialdehyde + 0.157261 prot_G01194 => NADP+ + Homoserine in the chloroplast. L-homoserine:NADP+ oxidoreductase (reversible) (EC 1.1.1.3), encoded by ATAre_2_4G27040.
- NADP+ + Homoserine + 0.156011 prot_G00149 => NADPH + H+, proton + Aspartate 4-semialdehyde in the chloroplast. L-homoserine:NADP+ oxidoreductase (EC 1.1.1.3), encoded by ATAre_2_1G37740.
- NADH + 2 H+, proton + Betaine + 3.55765 prot_Q9S795 => H2O, water + Betaine aldehyde + NAD+ in the chloroplast. p-cumic alcohol:NAD+ oxidoreductase (reversible) (EC 1.2.1.8), encoded by At1g74920. Imported from aragem model, gpr from Uniprot
- H2O, water + Cystathionine + 0.448082 prot_standard => Homocysteine + Serine in the chloroplast. L-serine hydro-lyase (adding homocysteine; L-cystathionine-forming) (reversible) (EC 4.2.1.22), no gene assigned. Evidence and GPR from Uniprot or BRENDA
- Homocysteine + Serine + 0.448082 prot_standard => H2O, water + Cystathionine in the chloroplast. L-serine hydro-lyase (adding homocysteine; L-cystathionine-forming) (EC 4.2.1.22), no gene assigned. Evidence and GPR from Uniprot or BRENDA
- H2O, water + O-Phosphohomoserine + 3.77722 prot_G00224 => Orthophosphate + L-Threonine in the chloroplast. O-phospho-L-homoserine phosphate-lyase (adding water;L-threonine-forming) (EC 4.2.3.1), encoded by ATAre_2_1G64710.
- L-Threonine + 0.448082 prot_standard => Glycine + Acetaldehyde in the chloroplast. L-threonine acetaldehyde-lyase (glycine-forming) (EC 4.1.2.48, 4.1.2.5), no gene assigned. Evidence and GPR from Uniprot or BRENDA
- Glycine + Acetaldehyde + 0.448082 prot_standard => L-Threonine in the chloroplast. L-threonine acetaldehyde-lyase (glycine-forming) (reversible) (EC 4.1.2.48, 4.1.2.5), no gene assigned. Evidence and GPR from Uniprot or BRENDA
- L-Threonine + 0.00838433 prot_G00658 => 2-Oxobutanoate + Ammonia in the chloroplast. L-threonine ammonia-lyase (2-oxobutanoate-forming) (EC 4.3.1.19), encoded by ATAre_2_3G18800.
- H2O, water + O-Phosphohomoserine + 3.83048 prot_G01103 => Orthophosphate + L-Threonine in the chloroplast. O-phospho-L-homoserine phosphate-lyase (adding water;L-threonine-forming) (EC 4.2.3.1), encoded by ATAre_2_4G36700.
- H2O, water + Betaine aldehyde + NAD+ + 4.5 prot_Q9S795 => NADH + 2 H+, proton + Betaine in the chloroplast. p-cumic alcohol:NAD+ oxidoreductase (EC 1.2.1.8), encoded by At1g74920. Imported from aragem model, gpr from Uniprot
- O2, oxygen + 2 H+, proton + Choline + 2 Reduced ferredoxin + 10158.4 prot_Q9SZR0 => 2 H2O, water + 2 Oxidized ferredoxin + Betaine aldehyde in the chloroplast. choline,reduced-ferredoxin:oxygen oxidoreductase (EC 1.14.15.7), encoded by At4g29890. Imported from aragem model, gpr from Uniprot
- H2O, water + NADP+ + Betaine aldehyde + 4.5 prot_Q9S795 => NADPH + 2 H+, proton + Betaine in the chloroplast. p-cumic alcohol:NADP+ oxidoreductase (EC 1.2.1.8), encoded by At1g74920. Imported from aragem model, gpr from Uniprot
- Serine + 0.00838433 prot_G00658 => Pyruvate + Ammonia in the chloroplast. L-serine ammonia-lyase (EC 4.3.1.19, 4.3.1.17), encoded by ATAre_2_3G18800.
- Indoleglycerol phosphate + Serine + 127.782 prot_G00664 + 186.903 prot_G01108 => H2O, water + L-Tryptophan + 2 H+, proton + Glyceraldehyde 3-phosphate in the chloroplast. L-serine hydro-lyase [adding 1-C-(indol-3-yl)glycerol 3-phosphate; L-tryptophan and glyceraldehyde-3-phosphate-forming] (EC 4.2.1.20), encoded by ATAre_2_3G49800 and ATAre_2_4G33940.
- Indoleglycerol phosphate + Serine + 127.782 prot_G00664 + 196.481 prot_G01494 => H2O, water + L-Tryptophan + 2 H+, proton + Glyceraldehyde 3-phosphate in the chloroplast. L-serine hydro-lyase [adding 1-C-(indol-3-yl)glycerol 3-phosphate; L-tryptophan and glyceraldehyde-3-phosphate-forming] (EC 4.2.1.20), encoded by ATAre_2_3G49800 and ATAre_2_5G53070.
- NADP+ + Orthophosphate + Aspartate 4-semialdehyde + 0.448082 prot_standard => NADPH + H+, proton + Aspartyl-4-phosphate in the chloroplast. L-Aspartate-4-semialdehyde:NADP+ oxidoreductase (phosphorylating) (EC 1.2.1.11), no gene assigned.
- NADP+ + Homoserine + 0.157261 prot_G01194 => NADPH + H+, proton + Aspartate 4-semialdehyde in the chloroplast. L-homoserine:NADP+ oxidoreductase (EC 1.1.1.3), encoded by ATAre_2_4G27040.
- Glutamate + 3-Phosphohydroxypyruvate + 0.746266 prot_G00492 => alpha-Ketoglutarate, 2-Oxoglutarate + O-Phosphoserine in the chloroplast. 3-Phosphoserine:2-oxoglutarate aminotransferase (reversible) (EC 2.6.1.52), encoded by ATAre_2_2G17660.
- alpha-Ketoglutarate, 2-Oxoglutarate + O-Phosphoserine + 0.746266 prot_G00492 => Glutamate + 3-Phosphohydroxypyruvate in the chloroplast. 3-Phosphoserine:2-oxoglutarate aminotransferase (EC 2.6.1.52), encoded by ATAre_2_2G17660.
- Glutamate + 3-Phosphohydroxypyruvate + 0.757722 prot_G01031 => alpha-Ketoglutarate, 2-Oxoglutarate + O-Phosphoserine in the chloroplast. 3-Phosphoserine:2-oxoglutarate aminotransferase (reversible) (EC 2.6.1.52), encoded by ATAre_2_4G42520.
- alpha-Ketoglutarate, 2-Oxoglutarate + O-Phosphoserine + 0.757722 prot_G01031 => Glutamate + 3-Phosphohydroxypyruvate in the chloroplast. 3-Phosphoserine:2-oxoglutarate aminotransferase (EC 2.6.1.52), encoded by ATAre_2_4G42520.
- 3-Phosphoglycerate + 0.016403 prot_G00357 => 2-Phosphoglycerate in the chloroplast. D-phosphoglycerate 2,3-phosphomutase (reversible) (EC 5.4.2.11, 5.4.2.12), encoded by ATAre_2_1G30400.
- 2-Phosphoglycerate + 0.00271675 prot_G00357 => 3-Phosphoglycerate in the chloroplast. D-phosphoglycerate 2,3-phosphomutase (EC 5.4.2.11, 5.4.2.12), encoded by ATAre_2_1G30400.
- 3-Phosphoglycerate + 0.016358 prot_G00309 => 2-Phosphoglycerate in the chloroplast. D-phosphoglycerate 2,3-phosphomutase (reversible) (EC 5.4.2.11, 5.4.2.12), encoded by ATAre_2_1G69730.
- 2-Phosphoglycerate + 0.00270929 prot_G00309 => 3-Phosphoglycerate in the chloroplast. D-phosphoglycerate 2,3-phosphomutase (EC 5.4.2.11, 5.4.2.12), encoded by ATAre_2_1G69730.
- NADH + Hydroxypyruvate + 0.448082 prot_standard => Glycerate + NAD+ in the chloroplast. D-glycerate:NAD+ 2-oxidoreductase (EC 1.1.1.26, 1.1.1.29, 1.1.1.81), no gene assigned. Imported from aragem model, gpr from Uniprot
- NADPH + Hydroxypyruvate + 0.161457 prot_F4I907 => NADP+ + Glycerate in the chloroplast. D-glycerate:NADP+ 2-oxidoreductase (EC 1.1.1.79, 1.1.1.81), encoded by At1g17650. Imported from aragem model, gpr from Uniprot
- Adenosine 5-triphosphate + Aspartate + 42.631 prot_G00867 => Adenosine 5-diphosphate + Aspartyl-4-phosphate in the chloroplast. ATP:L-aspartate 4-phosphotransferase (EC 2.7.2.4), encoded by ATAre_2_3G11100.
- Adenosine 5-triphosphate + Aspartate + 69.8065 prot_G01194 => Adenosine 5-diphosphate + Aspartyl-4-phosphate in the chloroplast. ATP:L-aspartate 4-phosphotransferase (EC 2.7.2.4), encoded by ATAre_2_4G27040.
- Adenosine 5-triphosphate + Aspartate + 43.3825 prot_G01455 => Adenosine 5-diphosphate + Aspartyl-4-phosphate in the chloroplast. ATP:L-aspartate 4-phosphotransferase (EC 2.7.2.4), encoded by ATAre_2_5G21070.
- Choline + NAD+ + 0.448082 prot_standard => NADH + H+, proton + Betaine aldehyde in the chloroplast. choline dehydrogenase (EC 1.1.1.1), no gene assigned. Imported from aragem model, gpr from Uniprot

Subsystem: Glycine, serine and threonine metabolism